aerobic respiration I (cytochrome c) in an organism or community that the file does not name
Subsystem of 374_genome (pavan-kumar-s/community_modelling), a genome-scale metabolic model of an organism or community that the file does not name. It holds 13 reactions and 4 genes.

1. quinone reductase (rxn05747_c0), EC 7.1.1.2, 1.6.5.3
   H+ + NADH + Menaquinone 7 → NAD + mql7  (cytosol)
   Genes: NODE_1_521226_522941 and NODE_2_181421_179478 and (NODE_2_174750_173053 or NODE_3_307699_306659)

2. NADH:ubiquinone oxidoreductase (rxn06108_c0), EC 7.1.1.2, 1.6.5.3
   H+ + NADH + Q → NAD + QH2  (cytosol)
   Genes: NODE_1_521226_522941 and NODE_2_181421_179478 and NODE_3_307699_306659

3. NADH dehydrogenase (ubiquinone-8 & 3 protons) (periplasm) (rxn08972_c0), EC 7.1.1.2, 1.6.5.3
   5 H+ [cytosol] + NADH [cytosol] + Ubiquinone-8 [cytosol] ⇌ NAD [cytosol] + 4 H+ [extracellular space] + Ubiquinol-8 [cytosol]
   Genes: NODE_1_521226_522941 and NODE_2_181421_179478 and (NODE_2_174750_173053 or NODE_3_307699_306659)

4. dihydronicotinamide adenine dinucleotide-coenzyme Q reductase (rxn08975_c0), EC 7.1.1.2, 1.6.5.3
   H+ + NADH + Ubiquinone-8 → NAD + Ubiquinol-8  (cytosol)
   Genes: NODE_1_521226_522941 and NODE_2_181421_179478 and (NODE_2_174750_173053 or NODE_3_307699_306659)

5. Complex I dehydrogenase (rxn09523_c0), EC 7.1.1.2, 1.6.5.3
   H+ + NADH + Ubiquinone-6 → NAD + Ubiquinol-6  (cytosol)
   Genes: NODE_1_521226_522941 and NODE_2_181421_179478 and (NODE_2_174750_173053 or NODE_3_307699_306659)

6. NADH dehydrogenase (menaquinone-7 & 4 protons) (rxn13727_c0), EC 7.1.1.2, 1.6.5.3
   5 H+ [cytosol] + NADH [cytosol] + Menaquinone 7 [cytosol] → NAD [cytosol] + 4 H+ [extracellular space] + mql7 [cytosol]
   Genes: NODE_1_521226_522941 and NODE_2_181421_179478 and (NODE_2_174750_173053 or NODE_3_307699_306659)

7. NADH dehydrogenase (methylmenaquinone-7 & 4 protons) (rxn13729_c0), EC 7.1.1.2, 1.6.5.3
   5 H+ [cytosol] + NADH [cytosol] + methylmenaquinone 7 [cytosol] ⇌ NAD [cytosol] + 4 H+ [extracellular space] + methymenaquinol 7 [cytosol]
   Genes: NODE_1_521226_522941 and NODE_2_181421_179478 and (NODE_2_174750_173053 or NODE_3_307699_306659)

8. NADH dehydrogenase (menaquinone-8 & 0 protons) (rxn08971_c0), EC 7.1.1.2, 1.6.5.3
   H+ + NADH + Menaquinone 8 → NAD + Menaquinol 8  (cytosol)
   Genes: NODE_1_521226_522941 and NODE_2_181421_179478 and (NODE_2_174750_173053 or NODE_3_307699_306659)

9. NADH dehydrogenase (menaquinone-8 & 3 protons) (periplasm) (rxn08973_c0), EC 7.1.1.2, 1.6.5.3
   NAD [cytosol] + 3 H+ [extracellular space] + Menaquinol 8 [cytosol] → 4 H+ [cytosol] + NADH [cytosol] + Menaquinone 8 [cytosol]
   Genes: NODE_1_521226_522941 and NODE_2_181421_179478 and (NODE_2_174750_173053 or NODE_3_307699_306659)

10. NADH dehydrogenase (menaquinone-8 & 2 protons) (rxn10123_c0), EC 7.1.1.2, 1.6.5.3
   3 H+ [cytosol] + NADH [cytosol] + Menaquinone 8 [cytosol] → NAD [cytosol] + 2 H+ [extracellular space] + Menaquinol 8 [cytosol]
   Genes: NODE_1_521226_522941 and NODE_2_181421_179478 and (NODE_2_174750_173053 or NODE_3_307699_306659)

11. NADH dehydrogenase (demethylmenaquinone-8 & 3 protons) (periplasm) (rxn08974_c0), EC 7.1.1.2, 1.6.5.3
   NAD [cytosol] + 3 H+ [extracellular space] + 2-Demethylmenaquinol 8 [cytosol] → 4 H+ [cytosol] + NADH [cytosol] + 2-Demethylmenaquinone 8 [cytosol]
   Genes: NODE_1_521226_522941 and NODE_2_181421_179478 and (NODE_2_174750_173053 or NODE_3_307699_306659)

12. quinone reductase (rxn08976_c0), EC 7.1.1.2, 1.6.5.3
   H+ + NADH + 2-Demethylmenaquinone 8 → NAD + 2-Demethylmenaquinol 8  (cytosol)
   Genes: NODE_1_521226_522941 and NODE_2_181421_179478 and (NODE_2_174750_173053 or NODE_3_307699_306659)

13. NADH dehydrogenase (demethylmenaquinone-8 & 2.8 protons) (rxn10124_c0), EC 7.1.1.2, 1.6.5.3
   3.8 H+ [cytosol] + NADH [cytosol] + 2-Demethylmenaquinone 8 [cytosol] → NAD [cytosol] + 2.8 H+ [extracellular space] + 2-Demethylmenaquinol 8 [cytosol]
   Genes: NODE_1_521226_522941 and NODE_2_181421_179478 and (NODE_2_174750_173053 or NODE_3_307699_306659)

Genes: NODE_1_521226_522941, NODE_2_181421_179478, NODE_2_174750_173053, NODE_3_307699_306659